Organism: Lautropia mirabilis ATCC 51599
Category: Metabolite Pathway / Metabolic
Propagated by homology from SMP0002085

Summary
(S)-lactaldehyde is derived from degradation of L-fucose and rhamnose. (S)-lactaldehyde is converted to lactic acid by lactaldehyde dehydrogenase with NAD as cofactor. L-lactate dehydrogenase dehydrogenates lactic acid to pyruvic acid for the pathway of glycolysis and pyruvate dehydrogenase.

Pathway: L-Lactaldehyde Degradation (Aerobic) (SMP0359957)